# alpha-Linolenic acid metabolism - Pseudomonas sp. UW4
KEGG pathway ppuu00592
Organism: Pseudomonas sp. UW4 (Prokaryotes > Bacteria > other Gammaproteobacteria > Pseudomonas)
The steps and any description are KEGG's general ones. This genome's genes are matched to them by orthology.
Class: Metabolism > Lipid metabolism

Reactions:
* 3-Oxo-OPC8-CoA => OPC6-CoA. OPC6-CoA + Acetyl-CoA <=> CoA + 3-Oxo-OPC8-CoA (R07891, EC 2.3.1.16). Catalysed by acetyl-CoA acyltransferase: PputUW4_01341, fadA (PputUW4_03522).
* 3-Oxo-OPC6-CoA => OPC4-CoA. OPC4-CoA + Acetyl-CoA <=> CoA + 3-Oxo-OPC6-CoA (R07895, EC 2.3.1.16). Catalysed by acetyl-CoA acyltransferase: PputUW4_01341, fadA.
* 3-Oxo-OPC4-CoA => (+)-7-Isojasmonic acid CoA. (+)-7-Isojasmonic acid CoA + Acetyl-CoA <=> CoA + 3-Oxo-OPC4-CoA (R07899, EC 2.3.1.16). Catalysed by acetyl-CoA acyltransferase: PputUW4_01341, fadA.
